One subsystem of Metapenta model (FLAGlab/MetaPeNTACore), a genome-scale metabolic model of an organism or community that the file does not name: 17 reactions and 1 gene.
The model file names no subsystems; reactions are grouped by the subsystem or pathway that their identifiers have in BiGG, VMH, KEGG or MetaCyc, so a group may be only a fragment of its pathway.

1. isocitrate:NADP+ oxidoreductase (decarboxylating)
   Isocitrate; + NADP+; <=> 2-Oxoglutarate; + CO2; + NADPH; + H+;

2. glutathione:NADP+ oxidoreductase
   2 Glutathione; + NADP+; <=> Glutathione disulfide; + NADPH; + H+;

3. glutathione:hydrogen-peroxide oxidoreductase
   Hydrogen peroxide; + 2 Glutathione; <=> Glutathione disulfide; + 2 H2O;

4. 5-oxo-L-proline amidohydrolase (ATP-hydrolysing)
   ATP; + 5-Oxoproline; + 2 H2O; <=> ADP; + Orthophosphate; + L-Glutamate;

5. gamma-L-glutamyl-L-cysteine:glycine ligase (ADP-forming)
   ATP; + gamma-L-Glutamyl-L-cysteine; + Glycine; <=> ADP; + Orthophosphate; + Glutathione;

6. L-glutamate:L-cysteine gamma-ligase (ADP-forming)
   ATP; + L-Glutamate; + L-Cysteine; <=> ADP; + Orthophosphate; + gamma-L-Glutamyl-L-cysteine;

7. gamma-L-glutamyl-L-cysteine gamma-glutamyl cyclotransferase (5-oxoproline-forming)
   gamma-L-Glutamyl-L-cysteine; <=> 5-Oxoproline; + L-Cysteine;

8. L-cysteinylglycine dipeptidase
   Cys-Gly; + H2O; <=> L-Cysteine; + Glycine;
   Genes: 3.4.13.-

9. rxn12003
   R-S-Cysteinylglycine; + H2O; <=> S-Substituted L-cysteine; + Glycine;
   Genes: 3.4.13.-

10. (5-L-glutamyl)-L-amino-acid gamma-glutamyl cyclotransferase (5-oxoproline-forming)
   (5-L-Glutamyl)-L-amino acid; <=> 5-Oxoproline; + L-Amino acid;

11. glutathione:L-amino-acid 5-glutamyltransferase
   Glutathione; + L-Amino acid; <=> Cys-Gly; + (5-L-Glutamyl)-L-amino acid;

12. glutathione gamma-glutamylaminopeptidase
   Glutathione; + H2O; <=> Cys-Gly; + L-Glutamate;

13. (5-glutamyl)-peptide:amino-acid 5-glutamyltransferase
   R-S-Glutathione + H2O; <=> R-S-Cysteinylglycine; + L-Glutamate;

14. RX:glutathione R-transferase
   RX; + Glutathione; <=> Halide; + R-S-Glutathione

15. 2'-deoxyribonucleoside-diphosphate:tryparedoxin-disulfide 2'-oxidoreductase
   2'-Deoxyribonucleoside diphosphate; + Tryparedoxin disulfide + H2O; <=> Ribonucleoside diphosphate; + Tryparedoxin

16. 2'-deoxyribonucleoside-diphosphate:trypanothione-disulfide 2'-oxidoreductase
   2'-Deoxyribonucleoside diphosphate; + Trypanothione disulfide; + H2O; <=> Ribonucleoside diphosphate; + Trypanothione;

17. S-adenosylmethioninamine:cadaverine 3-aminopropyltransferase
   S-Adenosylmethioninamine; + Cadaverine; <=> 5'-Methylthioadenosine; + Aminopropylcadaverine

Subsystem: Glutathione metabolism